PWY-8148 in an organism or community that the file does not name
Subsystem of 382_genome (pavan-kumar-s/community_modelling), a genome-scale metabolic model of an organism or community that the file does not name. It holds 6 reactions and 1 gene.

reaction | equation | compartment | EC | gene rule | PMID
ATP:NAD+ 2'-phosphotransferase | ATP + NAD → H+ + ADP + NADP | cytosol | 2.7.1.23 | NODE_1_1265483_1266358 | -
NAD kinase (GTP) | NAD + GTP → H+ + NADP + GDP | cytosol | 2.7.1.23 | NODE_1_1265483_1266358 | -
NAD kinase (dATP) | NAD + dATP → H+ + NADP + dADP | cytosol | 2.7.1.23 | NODE_1_1265483_1266358 | -
NAD kinase (dGTP) | NAD + dGTP → H+ + NADP + dGDP | cytosol | 2.7.1.23 | NODE_1_1265483_1266358 | -
NAD kinase (dCTP) | NAD + dCTP → H+ + NADP + dCDP | cytosol | 2.7.1.23 | NODE_1_1265483_1266358 | -
NAD kinase (dTTP) | NAD + TTP → H+ + NADP + dTDP | cytosol | 2.7.1.23 | NODE_1_1265483_1266358 | -